One subsystem of AGORA2 Enterococcus faecium TX0133A, a genome-scale metabolic model of Enterococcus faecium TX0133A, version 2.01: 8 reactions and 11 genes.

- N-Acetyl-D-galactosaminyl-1,4-beta-N-acetylneuraminyl-2,3-alpha-D- galactosyl-1,4-beta-D-glucosylceramide + H2O <=> N-acetylneuraminate + GA2 in the cytosol. N-Acetyl-D-galactosaminyl-(N-acetylneuraminyl)-D-galactosyl-D-glucosylceramide Hydrolase, encoded by HMPREF9523_RS00325 or HMPREF9523_RS04890 or HMPREF9523_RS04005 or WP_002287583.1 or HMPREF9523_RS00700 or HMPREF9523_RS09650.
- beta-D-Galactosyl-1,4-beta-D-glucosylceramide + N-acetylneuraminate <=> alpha-N-acetylneuraminosyl-(2->3)-beta-D-galactosyl-(1->4)-beta-D-glucosylceramide(1-) + H2O in the cytosol. (N-Acetylneuraminyl)-D-galactosyl-D-glucosylceramide hydrolase, encoded by HMPREF9523_RS00325 or HMPREF9523_RS00700 or HMPREF9523_RS09650 or WP_002287583.1 or HMPREF9523_RS04890 or HMPREF9523_RS04005.
- beta-D-Galactosyl-1,4-beta-D-glucosylceramide + H2O <=> D-Galactose + D-glucosyl-N-acylsphingosine in the cytosol. beta-D-Galactosyl-1,4-beta-D-glucosylceramide galactohydrolase, encoded by E6A31_RS07475 [WP_002289516.1].
- Digalactosylceramide + H2O <=> D-Galactose + D-galactosyl-N-acylsphingosine in the cytosol. Digalactosylceramide galactohydrolase, encoded by WP_002296814.1.
- beta-D-Galactosyl-1,4-beta-D-glucosylceramide + H2O <=> beta D-Galactose + D-glucosyl-N-acylsphingosine in the cytosol. beta-D-Galactosyl-1,4-beta-D-glucosylceramide galactohydrolase, encoded by E6A31_RS07475 [WP_002289516.1].
- H2O + sphingomyelin betaine => choline phosphate(1-) + N-acylsphingosine + H+ in the cytosol. Sphingomyelin Phosphodiesterase (EC 3.1.4.12), encoded by WP_002297851.1 or HMPREF9523_RS11180.
- N-acetylneuraminosyl-D-galactosyl-N-acetyl-D-galactosaminyl-(N-acetylneuraminosyl)-D-galactosyl-D-glucosylceramide dianion + H2O => N-acetylneuraminate + ganglioside GM1 in the cytosol. Sialidase, Cytosol (Neu2), encoded by HMPREF9523_RS00325 or HMPREF9523_RS04890 or HMPREF9523_RS04005 or HMPREF9523_RS09650 or HMPREF9523_RS00700 or WP_002287583.1.
- H+ + Palmitoyl-CoA (n-C16:0CoA) + L-serine => (2S)-1-hydroxy-3-oxooctadecan-2-aminium + CO2 + CoA in the cytosol. Serine C-Palmitoyltransferase (EC 2.3.1.50), encoded by pflB [WP_002289265.1]. KEGG R01281; MetaNetX MNXR104347.

Genes: HMPREF9523_RS00325, HMPREF9523_RS04890, HMPREF9523_RS04005, WP_002287583.1, HMPREF9523_RS00700, HMPREF9523_RS09650, E6A31_RS07475, WP_002296814.1, WP_002297851.1, HMPREF9523_RS11180, pflB

Subsystem: Sphingolipid metabolism